# Aminopropylcadaverine Biosynthesis (SMP0471468)

Organism: Methyloversatilis universalis FAM5
Category: Metabolite Pathway / Metabolic
Propagated by homology from SMP0002053

## Summary
Aminopropylcadaverine, a polyamine, is the final product of aminopropylcadaverine biosynthesis pathway. Polyamines are involved in protein synthesis, DNA and RNA related processes, as well as the facilitation of cell stress resistance and membrane integrity; therefore polyamines are essential for cell growth. In this pathway, L-lysine is produced by lysine biosynthesis, then lysine decarboxylase will convert L-lysine into cadaverine. In the final step, spermidine synthase will catalyze cadaverine and decarboxy-SAM to aminopropylcadaverine as well as 5'-Methylthioadenosine.